Naphthalene degradation in Lactiplantibacillus plantarum
Subsystem of Lactobacillus plantarum strain Nizo2257 (Tjmoutinho/Lactobacillus), a genome-scale metabolic model of Lactiplantibacillus plantarum. It holds 7 reactions and 6 genes.
The model file names no subsystems; reactions are grouped by the subsystem or pathway that their identifiers have in BiGG, VMH, KEGG or MetaCyc, so a group may be only a fragment of its pathway.

reaction | equation | compartment | EC | gene rule | PMID
rxn04723 | H2O + NAD + 3-Methylsalicylaldehyde <=> NADH + 2 H+ + 3-Methylsalicylate | cytosol | 1.2.1.- | 1590_._232_._peg_._5 | -
(2-naphthyl)methanol:NAD+ oxidoreductase | NAD + (2-Naphthyl)methanol <=> NADH + H+ + 2-Naphthaldehyde | cytosol | 1.1.1.1 | 1590_._232_._peg_._1264 or 1590_._232_._peg_._1309 or 1590_._232_._peg_._1553 or 1590_._232_._peg_._1681 or 1590_._232_._peg_._2628 | -
rxn04737 | H2O + NAD + 2-Naphthaldehyde <=> NADH + 2 H+ + 2-Naphthoic acid | cytosol | 1.2.1.- | 1590_._232_._peg_._5 | -
salicylaldehyde:NAD+ oxidoreductase | H2O + NAD + Salicylaldehyde <=> NADH + 2 H+ + SALC | cytosol | 1.2.1.-, 1.2.1.65 | 1590_._232_._peg_._5 | -
1-hydroxymethylnaphthalene:NAD+ oxidoreductase | NAD + 1-Naphthalenemethanol <=> NADH + H+ + 1-Naphthaldehyde | cytosol | 1.1.1.1 | 1590_._232_._peg_._1264 or 1590_._232_._peg_._1309 or 1590_._232_._peg_._1553 or 1590_._232_._peg_._1681 or 1590_._232_._peg_._2628 | -
rxn04727 | H2O + NAD + 1-Naphthaldehyde <=> NADH + 2 H+ + 1-Naphthoic acid | cytosol | 1.2.1.- | 1590_._232_._peg_._5 | -
rxn04744 | H2O + NAD + 4-Hydroxymethylsalicylaldehyde <=> NADH + 2 H+ + 4-Hydroxymethylsalicylate | cytosol | 1.2.1.- | 1590_._232_._peg_._5 | -